One subsystem of blankName (QuantitativeBiology/ai-hackathon-humangem), a genome-scale metabolic model of Homo sapiens: 20 reactions and 56 genes.

1. MAR04426, EC 2.3.1.88
   acetylcarnosine + CoA + H+ <-> acetyl-CoA + carnosine  (cytosol)
   Genes: NAA10 or NAA60 or NAA30 or NAA11 or NAA15 or NAA20
   Evidence: PMID 9916263, 11390029, 1127438

2. MAR05338, EC 2.3.1.199
   acetyl-CoA + S-[2-carboxy-1-(1H-imidazol-4-yl)ethyl]-L-cysteine -> CoA + H+ + N-acetyl-S-[2-carboxy-1-(1H-imidazol-4-yl)ethyl]-L-cysteine  (cytosol)
   Genes: ELOVL5 or ELOVL1 or ELOVL4 or ELOVL3 or ELOVL7 or ELOVL6 or ELOVL2
   Evidence: PMID 8898873, 11669511

3. MAR05339, EC 3.5.1.-
   H2O + N-acetyl-S-[2-carboxy-1-(1H-imidazol-4-yl)ethyl]-L-cysteine <-> acetate + S-[2-carboxy-1-(1H-imidazol-4-yl)ethyl]-L-cysteine  (cytosol)
   Genes: SIRT2 or SIRT6 or ACER3 or SIRT1 or SIRT5 or OARD1 or ACY3 or MACROD1 or NAAA or SIRT3 or NTAQ1 or NTAN1 or MACROD2 or SIRT7
   Evidence: PMID 11669511, 8898873

4. MAR05336, EC 3.5.1.-
   2 H2O + S-[2-carboxy-1-(1H-imidazol-4-yl)ethyl]glutathione <-> glutamate + glycine + S-[2-carboxy-1-(1H-imidazol-4-yl)ethyl]-L-cysteine  (cytosol)
   Genes: SIRT2 or SIRT6 or ACER3 or SIRT1 or SIRT5 or OARD1 or ACY3 or MACROD1 or NAAA or SIRT3 or NTAQ1 or NTAN1 or MACROD2 or SIRT7

5. 5-Formiminotetrahydrofolate:L-glutamate N-formiminotransferase, EC 2.1.2.5
   5-formiminotetrahydrofolate + glutamate <-> H+ + N-formimino-L-glutamate + THF  (cytosol)
   Genes: FTCD
   Evidence: PMID 10773664, 13672973, 14697341, 15272307, 7050870, 9677387

6. MAR05340, EC 3.5.1.-
   H2O + S-[2-carboxy-1-(1H-imidazol-4-yl)ethyl]-L-cysteine -> NH4+ + S-[2-carboxy-1-(1H-imidazol-4-yl)ethyl]-3-thiolactate  (cytosol)
   Genes: SIRT2 or SIRT6 or ACER3 or SIRT1 or SIRT5 or OARD1 or ACY3 or MACROD1 or NAAA or SIRT3 or NTAQ1 or NTAN1 or MACROD2 or SIRT7
   Evidence: PMID 11669511

7. Imidazole acetaldehyde:NAD+ oxidoreductase, EC 1.2.1.4, 1.2.1.5
   H2O + imidazole-4-acetaldehyde + NAD+ -> 2 H+ + imidazole-4-acetate + NADH  (mitochondria)
   Genes: ALDH2 or ALDH1B1 or ALDH7A1

8. Formation of homocarnosine, EC 6.3.2.11
   4-aminobutyrate + ATP + histidine -> AMP + H+ + homocarnosine + PPi  (cytosol)
   Genes: CARNS1
   Evidence: PMID 448355, 487087

9. Hydrolysis of homocarnosine, EC 3.4.13.18, 3.4.13.20
   H2O + homocarnosine -> 4-aminobutyrate + histidine  (cytosol)
   Genes: CNDP2 or CNDP1
   Evidence: PMID 2334521, 4026801

10. L-histidine carboxy-lyase (histamine-forming), EC 4.1.1.22, 4.1.1.28
   H+ + histidine -> CO2 + histamine  (cytosol)
   Genes: DDC or HDC
   Evidence: PMID 11513473, 6778871

11. S-Adenosyl-L-methionine:histamine N-tele-methyltransferase, EC 2.1.1.8
   histamine + SAM -> H+ + N-methylhistamine + SAH  (cytosol)
   Genes: HNMT

12. N-methylhistamine:oxygen oxidoreductase (deaminating), EC 1.4.3.4
   H2O + N-methylhistamine + O2 -> H+ + H2O2 + methylimidazole-acetaldehyde + NH3  (cytosol)
   Genes: AOC1 or MAOB or AOC3 or AOC2 or MAOA

13. 3-Methylimidazole acetaldehyde:NAD+ oxidoreductase, EC 1.2.1.5
   H2O + methylimidazole-acetaldehyde + NAD+ -> 2 H+ + methylimidazoleacetic acid + NADH  (cytosol)
   Genes: ALDH3B1 or ALDH3A1 or ALDH3B2 or ALDH1A3

14. 1H-Imidazole-4-ethanamine:oxygen oxidoreductase (deaminating) (copper-containing), EC 1.4.3.6, 1.4.3.21, 1.4.3.22
   H2O + histamine + O2 -> H+ + H2O2 + imidazole-4-acetaldehyde + NH3  (cytosol)
   Genes: AOC1 or AOC3 or AOC2

15. Imidazole acetaldehyde:NAD+ oxidoreductase, EC 1.2.1.3
   H2O + imidazole-4-acetaldehyde + NAD+ -> 2 H+ + imidazole-4-acetate + NADH  (cytosol)
   Genes: ALDH3A2 or ALDH2 or ALDH1B1 or ALDH9A1 or ALDH7A1

16. L-histidine ammonia-lyase (urocanate-forming), EC 4.3.1.3
   histidine -> H+ + NH3 + urocanate  (cytosol)
   Genes: HAL
   Evidence: PMID 9432011

17. 4,5-Dihydro-4-oxo-5-imidazolepropanoate hydro-lyase, EC 4.2.1.49
   H2O + urocanate -> 4-imidazolone-5-propanoate  (cytosol)
   Genes: UROC1
   Evidence: PMID 14702039

18. 4-imidazolone-5-propanoate amidohydrolase, EC 3.5.2.7
   4-imidazolone-5-propanoate + H2O -> H+ + N-formimino-L-glutamate  (cytosol)
   Genes: AMDHD1
   Evidence: PMID 13739526, 13914653

19. MAR05337, EC 2.5.1.-
   GSH + urocanate <-> S-[2-carboxy-1-(1H-imidazol-4-yl)ethyl]glutathione  (cytosol)
   Genes: COX10 or ARID4B or DHDDS or UBIAD1 or TYW2
   Evidence: PMID 11669511

20. Formation of Methyl-Histidine, EC 2.1.1.-
   histidine + SAM <-> H+ + SAH + 3-Methylhistidine  (cytosol)
   Evidence: PMID 21962087

Genes: CARNS1, CNDP2, CNDP1, NAA10, NAA60, NAA30, NAA11, NAA15, NAA20, DDC, HDC, HNMT, AOC1, MAOB, AOC3, AOC2, MAOA, ALDH3B1, ALDH3A1, ALDH3B2, ALDH1A3, HAL, FTCD, AMDHD1, UROC1, SIRT2, SIRT6, ACER3, SIRT1, SIRT5, OARD1, ACY3, MACROD1, NAAA, SIRT3, NTAQ1, NTAN1, MACROD2, SIRT7, COX10, ARID4B, DHDDS, UBIAD1, TYW2, ELOVL5, ELOVL1, ELOVL4, ELOVL3, ELOVL7, ELOVL6, ELOVL2, ALDH3A2, ALDH2, ALDH1B1, ALDH9A1, ALDH7A1

Subsystem: Histidine metabolism